Biosynthesis of secondary metabolites - Pseudomonas entomophila (part 1 of 3)
KEGG pathway pen01110
Organism: Pseudomonas entomophila (Prokaryotes > Bacteria > other Gammaproteobacteria > Pseudomonas)
Genes are placed on KEGG's reference pathway by orthology. The organism may not use every step.
Class: Pathway map

## Valine/isoleucine biosynthesis, pyruvate => valine / 2-oxobutanoate => isoleucine (module M00019, complete in this genome)
1) Pyruvate <=> (S)-2-Acetolactate. (S)-2-Acetolactate + CO2 <=> 2 Pyruvate (R00226, EC 2.2.1.6). Catalysed by acetolactate synthase I/II/III large subunit: PSEEN1319, PSEEN4350, ilvI (PSEEN4711); acetolactate synthase I/III small subunit: ilvH (PSEEN4710).
2) (S)-2-Acetolactate <=> 3-Hydroxy-3-methyl-2-oxobutanoic acid (R05071, EC 1.1.1.86). Catalysed by ketol-acid reductoisomerase: ilvC (PSEEN4709).
3) 3-Hydroxy-3-methyl-2-oxobutanoic acid <=> (R)-2,3-Dihydroxy-3-methylbutanoate. (R)-2,3-Dihydroxy-3-methylbutanoate + NADP+ <=> 3-Hydroxy-3-methyl-2-oxobutanoic acid + NADPH + H+ (R04440, EC 1.1.1.86). Catalysed by ketol-acid reductoisomerase: ilvC.
  Alternative to steps 2-3: (S)-2-Acetolactate => (R)-2,3-Dihydroxy-3-methylbutanoate. (R)-2,3-Dihydroxy-3-methylbutanoate + NADP+ <=> (S)-2-Acetolactate + NADPH + H+ (R04439, EC 1.1.1.86). Catalysed by ketol-acid reductoisomerase: ilvC.
4) (R)-2,3-Dihydroxy-3-methylbutanoate <=> 3-Methyl-2-oxobutanoic acid. (R)-2,3-Dihydroxy-3-methylbutanoate <=> 3-Methyl-2-oxobutanoic acid + H2O (R04441, EC 4.2.1.9). Catalysed by dihydroxy-acid dehydratase: ilvD (PSEEN0282).
5) 3-Methyl-2-oxobutanoic acid <=> L-Valine. L-Valine + 2-Oxoglutarate <=> 3-Methyl-2-oxobutanoic acid + L-Glutamate (R01214, EC 2.6.1.42). Catalysed by branched-chain amino acid aminotransferase: ilvE (PSEEN2090).
6) New starting compound: 2-Oxobutanoate <=> (S)-2-Aceto-2-hydroxybutanoate. Pyruvate + 2-Oxobutanoate <=> (S)-2-Aceto-2-hydroxybutanoate + CO2 (R08648, EC 2.2.1.6). Catalysed by acetolactate synthase I/II/III large subunit: PSEEN1319, PSEEN4350, ilvI; acetolactate synthase I/III small subunit: ilvH.
7) (S)-2-Aceto-2-hydroxybutanoate <=> (R)-3-Hydroxy-3-methyl-2-oxopentanoate (R05069, EC 1.1.1.86). Catalysed by ketol-acid reductoisomerase: ilvC.
8) (R)-3-Hydroxy-3-methyl-2-oxopentanoate <=> (R)-2,3-Dihydroxy-3-methylpentanoate. (R)-2,3-Dihydroxy-3-methylpentanoate + NADP+ <=> (R)-3-Hydroxy-3-methyl-2-oxopentanoate + NADPH + H+ (R05068, EC 1.1.1.86). Catalysed by ketol-acid reductoisomerase: ilvC.
9) (R)-2,3-Dihydroxy-3-methylpentanoate <=> (S)-3-Methyl-2-oxopentanoic acid. (R)-2,3-Dihydroxy-3-methylpentanoate <=> (S)-3-Methyl-2-oxopentanoic acid + H2O (R05070, EC 4.2.1.9). Catalysed by dihydroxy-acid dehydratase: ilvD.
10) (S)-3-Methyl-2-oxopentanoic acid <=> L-Isoleucine. L-Isoleucine + 2-Oxoglutarate <=> (S)-3-Methyl-2-oxopentanoic acid + L-Glutamate (R02199, EC 2.6.1.42). Catalysed by branched-chain amino acid aminotransferase: ilvE.

## Histidine biosynthesis, PRPP => histidine (module M00026, complete in this genome)
1) 5-Phospho-alpha-D-ribose 1-diphosphate <=> 1-(5-Phospho-D-ribosyl)-ATP. 1-(5-Phospho-D-ribosyl)-ATP + Diphosphate <=> ATP + 5-Phospho-alpha-D-ribose 1-diphosphate (R01071, EC 2.4.2.17). Catalysed by ATP phosphoribosyltransferase: hisG (PSEEN1106); ATP phosphoribosyltransferase regulatory subunit: PSEEN4939.
2) 1-(5-Phospho-D-ribosyl)-ATP <=> Phosphoribosyl-AMP. 1-(5-Phospho-D-ribosyl)-ATP + H2O <=> Phosphoribosyl-AMP + Diphosphate (R04035, EC 3.6.1.31). Catalysed by phosphoribosyl-ATP pyrophosphohydrolase: hisE (PSEEN5077).
3) Phosphoribosyl-AMP <=> 5-(5-Phospho-D-ribosylaminoformimino)-1-(5-phosphoribosyl)-imidazole-4-carboxamide. Phosphoribosyl-AMP + H2O <=> 5-(5-Phospho-D-ribosylaminoformimino)-1-(5-phosphoribosyl)-imidazole-4-carboxamide (R04037, EC 3.5.4.19). Catalysed by phosphoribosyl-AMP cyclohydrolase: hisI (PSEEN5076).
4) 5-(5-Phospho-D-ribosylaminoformimino)-1-(5-phosphoribosyl)-imidazole-4-carboxamide <=> N-(5'-Phospho-D-1'-ribulosylformimino)-5-amino-1-(5''-phospho-D-ribosyl)-4-imidazolecarboxamide (R04640, EC 5.3.1.16). Catalysed by phosphoribosylformimino-5-aminoimidazole carboxamide ribotide isomerase: hisA (PSEEN5192).
5) N-(5'-Phospho-D-1'-ribulosylformimino)-5-amino-1-(5''-phospho-D-ribosyl)-4-imidazolecarboxamide <=> D-erythro-1-(Imidazol-4-yl)glycerol 3-phosphate. N-(5'-Phospho-D-1'-ribulosylformimino)-5-amino-1-(5''-phospho-D-ribosyl)-4-imidazolecarboxamide + L-Glutamine <=> D-erythro-1-(Imidazol-4-yl)glycerol 3-phosphate + 1-(5'-Phosphoribosyl)-5-amino-4-imidazolecarboxamide + L-Glutamate (R04558, EC 4.3.2.10). Catalysed by imidazole glycerol-phosphate synthase subunit HisF: hisF (PSEEN5191); imidazole glycerol-phosphate synthase subunit HisH: hisH (PSEEN5194).
6) D-erythro-1-(Imidazol-4-yl)glycerol 3-phosphate <=> 3-(Imidazol-4-yl)-2-oxopropyl phosphate. D-erythro-1-(Imidazol-4-yl)glycerol 3-phosphate <=> 3-(Imidazol-4-yl)-2-oxopropyl phosphate + H2O (R03457, EC 4.2.1.19). Catalysed by imidazoleglycerol-phosphate dehydratase: hisB (PSEEN5195).
7) 3-(Imidazol-4-yl)-2-oxopropyl phosphate <=> L-Histidinol phosphate. L-Histidinol phosphate + 2-Oxoglutarate <=> 3-(Imidazol-4-yl)-2-oxopropyl phosphate + L-Glutamate (R03243, EC 2.6.1.9). Catalysed by histidinol-phosphate aminotransferase: hisC (PSEEN1108).
8) L-Histidinol phosphate <=> L-Histidinol. L-Histidinol phosphate + H2O <=> L-Histidinol + Orthophosphate (R03013, EC 3.1.3.15). Catalysed by histidinol-phosphatase: PSEEN3013; histidinol-phosphatase: PSEEN1433, PSEEN5240.
9) L-Histidinol <=> L-Histidinal. L-Histidinol + NAD+ <=> L-Histidinal + NADH + H+ (R03012, EC 1.1.1.23). Catalysed by histidinol dehydrogenase: hisD (PSEEN1107).
10) L-Histidinal <=> L-Histidine. L-Histidinal + H2O + NAD+ <=> L-Histidine + NADH + H+ (R01163, EC 1.1.1.23). Catalysed by histidinol dehydrogenase: hisD.

## Heme biosynthesis, plants and bacteria, glutamate => heme (module M00121, complete in this genome)
1) L-Glutamate <=> L-Glutamyl-tRNA(Glu). tRNA(Glu) + L-Glutamate + ATP <=> L-Glutamyl-tRNA(Glu) + Diphosphate + AMP (R05578, EC 6.1.1.17). Catalysed by glutamyl-tRNA synthetase: gltX (PSEEN1639).
2) L-Glutamyl-tRNA(Glu) <=> (S)-4-Amino-5-oxopentanoate. L-Glutamyl-tRNA(Glu) + NADPH + H+ <=> (S)-4-Amino-5-oxopentanoate + tRNA(Glu) + NADP+ (R04109, EC 1.2.1.70). Catalysed by glutamyl-tRNA reductase: hemA (PSEEN0875).
3) (S)-4-Amino-5-oxopentanoate <=> 5-Aminolevulinate. 5-Aminolevulinate <=> (S)-4-Amino-5-oxopentanoate (R02272, EC 5.4.3.8). Catalysed by glutamate-1-semialdehyde 2,1-aminomutase: hemL (PSEEN4804).
4) 5-Aminolevulinate <=> Porphobilinogen. 2 5-Aminolevulinate <=> Porphobilinogen + 2 H2O (R00036, EC 4.2.1.24). Catalysed by porphobilinogen synthase: hemB (PSEEN5337).
5) Porphobilinogen <=> Hydroxymethylbilane. 4 Porphobilinogen + H2O <=> Hydroxymethylbilane + 4 Ammonia (R00084, EC 2.5.1.61). Catalysed by hydroxymethylbilane synthase: hemC (PSEEN5353).
6) Hydroxymethylbilane <=> Uroporphyrinogen III. Hydroxymethylbilane <=> Uroporphyrinogen III + H2O (R03165, EC 4.2.1.75). Catalysed by uroporphyrinogen-III synthase: hemD (PSEEN5352).
7) Uroporphyrinogen III <=> Coproporphyrinogen III. Uroporphyrinogen III <=> Coproporphyrinogen III + 4 CO2 (R03197, EC 4.1.1.37). Catalysed by uroporphyrinogen decarboxylase: hemE (PSEEN0339).
8) Coproporphyrinogen III <=> Protoporphyrinogen IX. Coproporphyrinogen III + Oxygen <=> Protoporphyrinogen IX + 2 CO2 + 2 H2O (R03220, EC 1.3.3.3). Catalysed by coproporphyrinogen III oxidase: hemF (PSEEN0030). Alternatively: Coproporphyrinogen III + 2 S-Adenosyl-L-methionine <=> Protoporphyrinogen IX + 2 CO2 + 2 L-Methionine + 2 5'-Deoxyadenosine (R06895, EC 1.3.98.3). Catalysed by oxygen-independent coproporphyrinogen III oxidase: hemN (PSEEN1793).
9) Protoporphyrinogen IX => Protoporphyrin. Protoporphyrinogen IX + 3 Acceptor <=> Protoporphyrin + 3 Reduced acceptor (R12605, EC 1.3.99.-). Catalysed by protoporphyrinogen IX oxidase: conserved hypothetical protein (PSEEN0459).
10) Protoporphyrin <=> Heme. Protoporphyrin + Fe2+ <=> Heme + 2 H+ (R00310, EC 4.98.1.1). Catalysed by protoporphyrin/coproporphyrin ferrochelatase: hemH (PSEEN0886).

## Riboflavin biosynthesis, plants and bacteria, GTP => riboflavin/FMN/FAD (module M00125, complete in this genome)
1) GTP <=> 2,5-Diamino-6-(5-phospho-D-ribosylamino)pyrimidin-4(3H)-one. GTP + 4 H2O <=> Formate + 2,5-Diamino-6-(5-phospho-D-ribosylamino)pyrimidin-4(3H)-one + 2 Orthophosphate (R00425, EC 3.5.4.25). Catalysed by GTP cyclohydrolase II: ribA (PSEEN0596); 3,4-dihydroxy 2-butanone 4-phosphate synthase / GTP cyclohydrolase II: ribB_A (PSEEN0590), ribB_A-2 (PSEEN3037).
2) 2,5-Diamino-6-(5-phospho-D-ribosylamino)pyrimidin-4(3H)-one <=> 5-Amino-6-(5'-phosphoribosylamino)uracil. 2,5-Diamino-6-(5-phospho-D-ribosylamino)pyrimidin-4(3H)-one + H2O <=> 5-Amino-6-(5'-phosphoribosylamino)uracil + Ammonia (R03459, EC 3.5.4.26). Catalysed by diaminohydroxyphosphoribosylaminopyrimidine deaminase / 5-amino-6-(5-phosphoribosylamino)uracil reductase: ribD (PSEEN0588).
3) 5-Amino-6-(5'-phosphoribosylamino)uracil <=> 5-Amino-6-(5'-phospho-D-ribitylamino)uracil. 5-Amino-6-(5'-phospho-D-ribitylamino)uracil + NADP+ <=> 5-Amino-6-(5'-phosphoribosylamino)uracil + NADPH + H+ (R03458, EC 1.1.1.193). Catalysed by diaminohydroxyphosphoribosylaminopyrimidine deaminase / 5-amino-6-(5-phosphoribosylamino)uracil reductase: ribD.
4) 5-Amino-6-(5'-phospho-D-ribitylamino)uracil <=> 5-Amino-6-(1-D-ribitylamino)uracil. 5-Amino-6-(5'-phospho-D-ribitylamino)uracil + H2O <=> 5-Amino-6-(1-D-ribitylamino)uracil + Orthophosphate (R07280, EC 3.1.3.104). Catalysed by FMN hydrolase / 5-amino-6-(5-phospho-D-ribitylamino)uracil phosphatase: PSEEN5369.
5) New starting compound: D-Ribulose 5-phosphate <=> L-3,4-Dihydroxybutan-2-one 4-phosphate. D-Ribulose 5-phosphate <=> L-3,4-Dihydroxybutan-2-one 4-phosphate + Formate (R07281, EC 4.1.99.12). Catalysed by 3,4-dihydroxy 2-butanone 4-phosphate synthase: ribB (PSEEN0609); 3,4-dihydroxy 2-butanone 4-phosphate synthase / GTP cyclohydrolase II: ribB_A, ribB_A-2.
6) 5-Amino-6-(1-D-ribitylamino)uracil + L-3,4-Dihydroxybutan-2-one 4-phosphate <=> 6,7-Dimethyl-8-(D-ribityl)lumazine. 5-Amino-6-(1-D-ribitylamino)uracil + L-3,4-Dihydroxybutan-2-one 4-phosphate <=> 6,7-Dimethyl-8-(D-ribityl)lumazine + 2 H2O + Orthophosphate (R04457, EC 2.5.1.78). Catalysed by 6,7-dimethyl-8-ribityllumazine synthase: ribH (PSEEN0591).
7) 6,7-Dimethyl-8-(D-ribityl)lumazine <=> Riboflavin. 2 6,7-Dimethyl-8-(D-ribityl)lumazine <=> Riboflavin + 5-Amino-6-(1-D-ribitylamino)uracil (R00066, EC 2.5.1.9). Catalysed by riboflavin synthase: ribC (PSEEN0589).
8) Riboflavin <=> FMN. ATP + Riboflavin <=> ADP + FMN (R00549, EC 2.7.1.26). Catalysed by riboflavin kinase / FMN adenylyltransferase: ribF (PSEEN4693).
9) FMN <=> FAD. ATP + FMN <=> Diphosphate + FAD (R00161, EC 2.7.7.2). Catalysed by riboflavin kinase / FMN adenylyltransferase: ribF.

## Ubiquinone biosynthesis, prokaryotes, chorismate (+ polyprenyl-PP) => ubiquinol (module M00117, complete in this genome)
1) Chorismate <=> 4-Hydroxybenzoate. 4-Hydroxybenzoate + Pyruvate <=> Chorismate (R01302, EC 4.1.3.40). Catalysed by chorismate lyase: PSEEN4753, PSEEN5461.
2) 4-Hydroxybenzoate + all-trans-Polyprenyl diphosphate <=> 4-Hydroxy-3-polyprenylbenzoate. all-trans-Polyprenyl diphosphate + 4-Hydroxybenzoate <=> 4-Hydroxy-3-polyprenylbenzoate + Diphosphate (R05000, EC 2.5.1.39). Catalysed by 4-hydroxybenzoate polyprenyltransferase: ubiA (PSEEN5462).
3) 4-Hydroxy-3-polyprenylbenzoate <=> 2-Polyprenylphenol. 2-Polyprenylphenol + CO2 <=> 4-Hydroxy-3-polyprenylbenzoate (R04985, EC 4.1.1.98). Catalysed by 4-hydroxy-3-polyprenylbenzoate decarboxylase: ubiD (PSEEN5330); flavin prenyltransferase: ubiX (PSEEN0637).
4) 2-Polyprenylphenol <=> 2-Polyprenyl-6-hydroxyphenol. 2-Polyprenylphenol + NADPH + H+ + Oxygen <=> 2-Polyprenyl-6-hydroxyphenol + NADP+ + H2O (R08768, EC 1.14.13.240). Catalysed by 2-polyprenylphenol 6-hydroxylase: ubiF (PSEEN5312).
5) 2-Polyprenyl-6-hydroxyphenol <=> 2-Polyprenyl-6-methoxyphenol. 2-Polyprenyl-6-hydroxyphenol + S-Adenosyl-L-methionine <=> 2-Polyprenyl-6-methoxyphenol + S-Adenosyl-L-homocysteine (R08769, EC 2.1.1.222). Catalysed by 2-polyprenyl-6-hydroxyphenyl methylase / 3-demethylubiquinone-9 3-methyltransferase: ubiG (PSEEN1484).
6) 2-Polyprenyl-6-methoxyphenol <=> 2-Methoxy-6-all-trans-polyprenyl-1,4-benzoquinol. 2-Polyprenyl-6-methoxyphenol + Oxygen <=> 2-Methoxy-6-all-trans-polyprenyl-1,4-benzoquinol + H2O (R12658, EC 1.14.13.-). Catalysed by 2-octaprenyl-6-methoxyphenol hydroxylase: ubiH (PSEEN5314).
7) 2-Methoxy-6-all-trans-polyprenyl-1,4-benzoquinol <=> 5-Methoxy-2-methyl-3-(all-trans-polyprenyl)benzene-1,4-diol. S-Adenosyl-L-methionine + 2-Methoxy-6-all-trans-polyprenyl-1,4-benzoquinol <=> S-Adenosyl-L-homocysteine + 5-Methoxy-2-methyl-3-(all-trans-polyprenyl)benzene-1,4-diol (R09737, EC 2.1.1.201). Catalysed by demethylmenaquinone methyltransferase / 2-methoxy-6-polyprenyl-1,4-benzoquinol methylase: ubiE (PSEEN5073).
8) 5-Methoxy-2-methyl-3-(all-trans-polyprenyl)benzene-1,4-diol <=> 3-Demethylubiquinol. 5-Methoxy-2-methyl-3-(all-trans-polyprenyl)benzene-1,4-diol + Reduced acceptor + Oxygen <=> 3-Demethylubiquinol + Acceptor + H2O (R12067, EC 1.14.99.60). Catalysed by 3-demethoxyubiquinol 3-hydroxylase: PSEEN0455.
9) 3-Demethylubiquinol <=> Ubiquinol. S-Adenosyl-L-methionine + 3-Demethylubiquinol <=> S-Adenosyl-L-homocysteine + Ubiquinol (R12657, EC 2.1.1.64). Catalysed by 2-polyprenyl-6-hydroxyphenyl methylase / 3-demethylubiquinone-9 3-methyltransferase: ubiG.

## Siroheme biosynthesis, glutamyl-tRNA => siroheme (module M00846, complete in this genome)
1) L-Glutamyl-tRNA(Glu) <=> (S)-4-Amino-5-oxopentanoate. Reaction R04109 (hemA), as in step 2 of module M00121.
2) (S)-4-Amino-5-oxopentanoate <=> 5-Aminolevulinate. Reaction R02272 (hemL), as in step 3 of module M00121.
3) 5-Aminolevulinate <=> Porphobilinogen. Reaction R00036 (hemB), as in step 4 of module M00121.
4) Porphobilinogen <=> Hydroxymethylbilane. Reaction R00084 (hemC), as in step 5 of module M00121.
5) Hydroxymethylbilane <=> Uroporphyrinogen III. Reaction R03165 (hemD), as in step 6 of module M00121.
6) Uroporphyrinogen III <=> Precorrin 2. 2 S-Adenosyl-L-methionine + Uroporphyrinogen III <=> 2 S-Adenosyl-L-homocysteine + Precorrin 2 (R03194, EC 2.1.1.107). Catalysed by uroporphyrin-III C-methyltransferase / precorrin-2 dehydrogenase / sirohydrochlorin ferrochelatase: cysG (PSEEN2217); uroporphyrin-III C-methyltransferase: PSEEN5351.
7) Precorrin 2 <=> Sirohydrochlorin. Precorrin 2 + NAD+ <=> Sirohydrochlorin + NADH + H+ (R03947, EC 1.3.1.76). Catalysed by uroporphyrin-III C-methyltransferase / precorrin-2 dehydrogenase / sirohydrochlorin ferrochelatase: cysG.
8) Sirohydrochlorin <=> Siroheme. Siroheme + 2 H+ <=> Fe2+ + Sirohydrochlorin (R02864, EC 4.99.1.4). Catalysed by uroporphyrin-III C-methyltransferase / precorrin-2 dehydrogenase / sirohydrochlorin ferrochelatase: cysG.

## Shikimate pathway, phosphoenolpyruvate + erythrose-4P => chorismate (module M00022, complete in this genome)
1) Phosphoenolpyruvate + D-Erythrose 4-phosphate <=> 2-Dehydro-3-deoxy-D-arabino-heptonate 7-phosphate. Phosphoenolpyruvate + D-Erythrose 4-phosphate + H2O <=> 2-Dehydro-3-deoxy-D-arabino-heptonate 7-phosphate + Orthophosphate (R01826, EC 2.5.1.54). Catalysed by 3-deoxy-7-phosphoheptulonate synthase: PSEEN1570, aro (PSEEN1891), aroF-2 (PSEEN3146).
2) 2-Dehydro-3-deoxy-D-arabino-heptonate 7-phosphate <=> 3-Dehydroquinate. 2-Dehydro-3-deoxy-D-arabino-heptonate 7-phosphate <=> 3-Dehydroquinate + Orthophosphate (R03083, EC 4.2.3.4). Catalysed by 3-dehydroquinate synthase: aroB (PSEEN0335), PSEEN2474, PSEEN2641.
3) 3-Dehydroquinate <=> 3-Dehydroshikimate. 3-Dehydroquinate <=> 3-Dehydroshikimate + H2O (R03084, EC 4.2.1.10). Catalysed by 3-dehydroquinate dehydratase II: aroQ-2 (PSEEN2021), aroQ-1 (PSEEN4855).
4) 3-Dehydroshikimate <=> Shikimate. Shikimate + NADP+ <=> 3-Dehydroshikimate + NADPH + H+ (R02413, EC 1.1.1.25). Catalysed by shikimate dehydrogenase: aroE (PSEEN0031), PSEEN3214.
5) Shikimate <=> Shikimate 3-phosphate. ATP + Shikimate <=> ADP + Shikimate 3-phosphate (R02412, EC 2.7.1.71). Catalysed by shikimate kinase: aroK (PSEEN0334).
6) Shikimate 3-phosphate <=> 5-O-(1-Carboxyvinyl)-3-phosphoshikimate. Phosphoenolpyruvate + Shikimate 3-phosphate <=> Orthophosphate + 5-O-(1-Carboxyvinyl)-3-phosphoshikimate (R03460, EC 2.5.1.19). Catalysed by cyclohexadieny/prephenate dehydrogenase / 3-phosphoshikimate 1-carboxyvinyltransferase: PSEEN1490.
7) 5-O-(1-Carboxyvinyl)-3-phosphoshikimate <=> Chorismate. 5-O-(1-Carboxyvinyl)-3-phosphoshikimate <=> Chorismate + Orthophosphate (R01714, EC 4.2.3.5). Catalysed by chorismate synthase: aroC (PSEEN1529).

## Tryptophan biosynthesis, chorismate => tryptophan (module M00023, complete in this genome)
1) Chorismate <=> Anthranilate. Chorismate + Ammonia <=> Anthranilate + Pyruvate + H2O (R00985, EC 4.1.3.27). Catalysed by anthranilate synthase component I: trpE (PSEEN0444); anthranilate synthase component II: trpG (PSEEN0447). Alternatively: Chorismate + L-Glutamine <=> Anthranilate + Pyruvate + L-Glutamate (R00986, EC 4.1.3.27). Catalysed by anthranilate synthase component I: trpE; anthranilate synthase component II: trpG.
2) Anthranilate <=> N-(5-Phospho-D-ribosyl)anthranilate. N-(5-Phospho-D-ribosyl)anthranilate + Diphosphate <=> Anthranilate + 5-Phospho-alpha-D-ribose 1-diphosphate (R01073, EC 2.4.2.18). Catalysed by anthranilate phosphoribosyltransferase: trpD (PSEEN0448).
3) N-(5-Phospho-D-ribosyl)anthranilate <=> 1-(2-Carboxyphenylamino)-1-deoxy-D-ribulose 5-phosphate (R03509, EC 5.3.1.24). Catalysed by phosphoribosylanthranilate isomerase: trpF (PSEEN1690).
4) 1-(2-Carboxyphenylamino)-1-deoxy-D-ribulose 5-phosphate <=> Indoleglycerol phosphate. 1-(2-Carboxyphenylamino)-1-deoxy-D-ribulose 5-phosphate <=> Indoleglycerol phosphate + CO2 + H2O (R03508, EC 4.1.1.48). Catalysed by indole-3-glycerol phosphate synthase: trpC (PSEEN0449).
5) Indoleglycerol phosphate <=> L-Tryptophan. L-Serine + Indoleglycerol phosphate <=> L-Tryptophan + D-Glyceraldehyde 3-phosphate + H2O (R02722, EC 4.2.1.20). Catalysed by tryptophan synthase alpha chain: trpA (PSEEN0037); tryptophan synthase beta chain: trpB (PSEEN0038).

## Glyoxylate cycle (module M00012, complete in this genome)
1) Acetyl-CoA + Oxaloacetate <=> Citrate. Citrate + CoA <=> Acetyl-CoA + H2O + Oxaloacetate (R00351, EC 2.3.3.1, 2.3.3.5). Catalysed by citrate synthase: gltA (PSEEN3646); 2-methylcitrate synthase: prpC (PSEEN1903).
2) Citrate <=> cis-Aconitate. Citrate <=> cis-Aconitate + H2O (R01325, EC 4.2.1.3). Catalysed by aconitate hydratase 2 / 2-methylisocitrate dehydratase: acnB (PSEEN1908); aconitate hydratase A / 2-methylisocitrate dehydratase: acnA (PSEEN3756).
3) cis-Aconitate <=> Isocitrate. Isocitrate <=> cis-Aconitate + H2O (R01900, EC 4.2.1.3). Catalysed by aconitate hydratase 2 / 2-methylisocitrate dehydratase: acnB; aconitate hydratase A / 2-methylisocitrate dehydratase: acnA.
4) Isocitrate <=> Glyoxylate. Isocitrate <=> Succinate + Glyoxylate (R00479, EC 4.1.3.1). Catalysed by isocitrate/methylisocitrate lyase: aceA (PSEEN3481).
5) Acetyl-CoA + Glyoxylate <=> (S)-Malate. (S)-Malate + CoA <=> Acetyl-CoA + H2O + Glyoxylate (R00472, EC 2.3.3.9). Catalysed by malate synthase: glcB (PSEEN5127).
6) (S)-Malate <=> Oxaloacetate. (S)-Malate + NAD+ <=> Oxaloacetate + NADH + H+ (R00342, EC 1.1.1.37). Catalysed by malate dehydrogenase: mdh (PSEEN2621).

## Threonine biosynthesis, aspartate => homoserine => threonine (module M00018, complete in this genome)
1) L-Aspartate <=> 4-Phospho-L-aspartate. ATP + L-Aspartate <=> ADP + 4-Phospho-L-aspartate (R00480, EC 2.7.2.4). Catalysed by aspartate kinase: PSEEN3874.
2) 4-Phospho-L-aspartate <=> L-Aspartate 4-semialdehyde. L-Aspartate 4-semialdehyde + Orthophosphate + NADP+ <=> 4-Phospho-L-aspartate + NADPH + H+ (R02291, EC 1.2.1.11). Catalysed by aspartate-semialdehyde dehydrogenase: asd (PSEEN1653).
3) L-Aspartate 4-semialdehyde <=> L-Homoserine. L-Homoserine + NAD+ <=> L-Aspartate 4-semialdehyde + NADH + H+ (R01773, EC 1.1.1.3). Catalysed by homoserine dehydrogenase: hom (PSEEN4252). Alternatively: L-Homoserine + NADP+ <=> L-Aspartate 4-semialdehyde + NADPH + H+ (R01775, EC 1.1.1.3). Catalysed by homoserine dehydrogenase: hom.
4) L-Homoserine <=> O-Phospho-L-homoserine. ATP + L-Homoserine <=> ADP + O-Phospho-L-homoserine (R01771, EC 2.7.1.39). Catalysed by homoserine kinase type II: thrB (PSEEN0074).
5) O-Phospho-L-homoserine <=> L-Threonine. O-Phospho-L-homoserine + H2O <=> L-Threonine + Orthophosphate (R01466, EC 4.2.3.1). Catalysed by threonine synthase: PSEEN3862, thrC (PSEEN4251).

## Leucine biosynthesis, 2-oxoisovalerate => 2-oxoisocaproate (module M00432, complete in this genome)
1) 3-Methyl-2-oxobutanoic acid + Acetyl-CoA <=> alpha-Isopropylmalate. alpha-Isopropylmalate + CoA <=> Acetyl-CoA + 3-Methyl-2-oxobutanoic acid + H2O (R01213, EC 2.3.3.13). Catalysed by 2-isopropylmalate synthase: leuA (PSEEN4399).
2) alpha-Isopropylmalate <=> (2R,3S)-3-Isopropylmalate. alpha-Isopropylmalate <=> 2-Isopropylmaleate + H2O (R03968, EC 4.2.1.33). Catalysed by 3-isopropylmalate/(R)-2-methylmalate dehydratase large subunit: leuC (PSEEN1650); 3-isopropylmalate/(R)-2-methylmalate dehydratase small subunit: leuD (PSEEN1651). Then: (2R,3S)-3-Isopropylmalate <=> 2-Isopropylmaleate + H2O (R04001, EC 4.2.1.33). Catalysed by 3-isopropylmalate/(R)-2-methylmalate dehydratase large subunit: leuC; 3-isopropylmalate/(R)-2-methylmalate dehydratase small subunit: leuD.
3) (2R,3S)-3-Isopropylmalate => 4-Methyl-2-oxopentanoate. (2R,3S)-3-Isopropylmalate + NAD+ <=> (2S)-2-Isopropyl-3-oxosuccinate + NADH + H+ (R04426, EC 1.1.1.85). Catalysed by 3-isopropylmalate dehydrogenase: leuB (PSEEN1652). Then: 4-Methyl-2-oxopentanoate + CO2 <=> (2S)-2-Isopropyl-3-oxosuccinate (R01652). Non-enzymatic.

## dTDP-L-Rha biosynthesis, Glc-1P => dTDP-L-Rha (module M00793, complete in this genome)
1) D-Glucose 1-phosphate <=> dTDP-glucose. dTTP + D-Glucose 1-phosphate <=> Diphosphate + dTDP-glucose (R02328, EC 2.7.7.24). Catalysed by glucose-1-phosphate thymidylyltransferase: rmlA (PSEEN0252), rmlA-2 (PSEEN4744).
2) dTDP-glucose <=> dTDP-4-oxo-6-deoxy-D-glucose. dTDP-glucose <=> dTDP-4-oxo-6-deoxy-D-glucose + H2O (R06513, EC 4.2.1.46). Catalysed by dTDP-glucose 4,6-dehydratase: rmlB (PSEEN0253), rmlB-2 (PSEEN4745).
3) dTDP-4-oxo-6-deoxy-D-glucose <=> dTDP-4-dehydro-beta-L-rhamnose (R06514, EC 5.1.3.13). Catalysed by dTDP-4-dehydrorhamnose 3,5-epimerase: rmlC (PSEEN0251).
4) dTDP-4-dehydro-beta-L-rhamnose <=> dTDP-L-rhamnose. dTDP-L-rhamnose + NADP+ <=> dTDP-4-dehydro-beta-L-rhamnose + NADPH + H+ (R02777, EC 1.1.1.133). Catalysed by dTDP-4-dehydrorhamnose reductase: rmlD (PSEEN0250), PSEEN0574.

## Phenylalanine biosynthesis, chorismate => phenylpyruvate => phenylalanine (module M00024, complete in this genome)
1) Chorismate <=> Prephenate (R01715, EC 5.4.99.5). Catalysed by chorismate mutase: PSEEN0389; chorismate mutase / prephenate dehydratase: pheA (PSEEN1489).
2) Prephenate <=> Phenylpyruvate. Prephenate <=> Phenylpyruvate + H2O + CO2 (R01373, EC 4.2.1.51). Catalysed by chorismate mutase / prephenate dehydratase: pheA.
3) Phenylpyruvate <=> L-Phenylalanine. L-Phenylalanine + 2-Oxoglutarate <=> Phenylpyruvate + L-Glutamate (R00694, EC 2.6.1.1, 2.6.1.57, 2.6.1.9). Catalysed by aspartate aminotransferase: PSEEN3954; aspartate aminotransferase: phhC (PSEEN3894); histidinol-phosphate aminotransferase: hisC; aromatic-amino-acid transaminase: tyrB (PSEEN1635), tyrB-2 (PSEEN2670).

## Tyrosine biosynthesis, chorismate => arogenate => tyrosine (module M00040, complete in this genome)
1) Chorismate <=> Prephenate. Reaction R01715 (PSEEN0389, pheA), as in step 1 of module M00024.
2) Prephenate <=> L-Arogenate. Oxaloacetate + L-Arogenate <=> L-Aspartate + Prephenate (R01731, EC 2.6.1.57). Catalysed by aromatic-amino-acid transaminase: tyrB, tyrB-2.
3) L-Arogenate <=> L-Tyrosine. L-Arogenate + NAD+ <=> L-Tyrosine + CO2 + NADH + H+ (R00732, EC 1.3.1.43). Catalysed by cyclohexadieny/prephenate dehydrogenase / 3-phosphoshikimate 1-carboxyvinyltransferase: PSEEN1490.

## Cysteine biosynthesis, serine => cysteine (module M00021, complete in this genome)
1) L-Serine <=> O-Acetyl-L-serine. L-Serine + Acetyl-CoA <=> O-Acetyl-L-serine + CoA (R00586, EC 2.3.1.30). Catalysed by serine O-acetyltransferase: srpH (PSEEN0208), cysE (PSEEN1007), PSEEN2446.
2) O-Acetyl-L-serine + Hydrogen sulfide <=> L-Cysteine. O-Acetyl-L-serine + Hydrogen sulfide <=> L-Cysteine + Acetate (R00897, EC 2.5.1.47). Catalysed by cysteine synthase: cysK (PSEEN4013).

## C5 isoprenoid biosynthesis, non-mevalonate pathway (module M00096, partly present)
1) D-Glyceraldehyde 3-phosphate + Pyruvate <=> 1-Deoxy-D-xylulose 5-phosphate. Pyruvate + D-Glyceraldehyde 3-phosphate <=> 1-Deoxy-D-xylulose 5-phosphate + CO2 (R05636, EC 2.2.1.7). Catalysed by 1-deoxy-D-xylulose-5-phosphate synthase: dxs (PSEEN0600).
2) 1-Deoxy-D-xylulose 5-phosphate <=> 2-C-Methyl-D-erythritol 4-phosphate. 2-C-Methyl-D-erythritol 4-phosphate + NADP+ <=> 1-Deoxy-D-xylulose 5-phosphate + NADPH + H+ (R05688, EC 1.1.1.267). Catalysed by 1-deoxy-D-xylulose-5-phosphate reductoisomerase: dxr (PSEEN4214).
3) 2-C-Methyl-D-erythritol 4-phosphate <=> 4-(Cytidine 5'-diphospho)-2-C-methyl-D-erythritol. 2-C-Methyl-D-erythritol 4-phosphate + CTP <=> 4-(Cytidine 5'-diphospho)-2-C-methyl-D-erythritol + Diphosphate (R05633, EC 2.7.7.60). Catalysed by 2-C-methyl-D-erythritol 4-phosphate cytidylyltransferase: ispD (PSEEN4198).
4) 4-(Cytidine 5'-diphospho)-2-C-methyl-D-erythritol <=> 2-Phospho-4-(cytidine 5'-diphospho)-2-C-methyl-D-erythritol. 4-(Cytidine 5'-diphospho)-2-C-methyl-D-erythritol + ATP <=> 2-Phospho-4-(cytidine 5'-diphospho)-2-C-methyl-D-erythritol + ADP (R05634, EC 2.7.1.148). Catalysed by 4-diphosphocytidyl-2-C-methyl-D-erythritol kinase: ispE (PSEEN0858).
5) 2-Phospho-4-(cytidine 5'-diphospho)-2-C-methyl-D-erythritol <=> 2-C-Methyl-D-erythritol 2,4-cyclodiphosphate. 2-Phospho-4-(cytidine 5'-diphospho)-2-C-methyl-D-erythritol <=> 2-C-Methyl-D-erythritol 2,4-cyclodiphosphate + CMP (R05637, EC 4.6.1.12). Catalysed by 2-C-methyl-D-erythritol 2,4-cyclodiphosphate synthase: ispF (PSEEN4194).
6) 2-C-Methyl-D-erythritol 2,4-cyclodiphosphate <=> 1-Hydroxy-2-methyl-2-butenyl 4-diphosphate. 2-C-Methyl-D-erythritol 2,4-cyclodiphosphate + 2 Reduced ferredoxin <=> 1-Hydroxy-2-methyl-2-butenyl 4-diphosphate + H2O + 2 Oxidized ferredoxin (R08689, EC 1.17.7.1). Catalysed by (E)-4-hydroxy-3-methylbut-2-enyl-diphosphate synthase: ispG (PSEEN1021). Alternatively: 1-Hydroxy-2-methyl-2-butenyl 4-diphosphate + H2O + Oxidized flavodoxin <=> 2-C-Methyl-D-erythritol 2,4-cyclodiphosphate + Reduced flavodoxin (R10859, EC 1.17.7.3). Catalysed by (E)-4-hydroxy-3-methylbut-2-enyl-diphosphate synthase: ispG.
7) 1-Hydroxy-2-methyl-2-butenyl 4-diphosphate <=> Isopentenyl diphosphate. 1-Hydroxy-2-methyl-2-butenyl 4-diphosphate + 2 Reduced ferredoxin + 2 H+ <=> Isopentenyl diphosphate + 2 Oxidized ferredoxin + H2O (R05884, EC 1.17.7.4). Catalysed by 4-hydroxy-3-methylbut-2-en-1-yl diphosphate reductase: ispH (PSEEN4689).
8) Isopentenyl diphosphate <=> Dimethylallyl diphosphate. Reaction R01123. No gene is listed for this step.

## Lysine biosynthesis, DAP aminotransferase pathway, aspartate => lysine (module M00527, partly present)
1) L-Aspartate <=> 4-Phospho-L-aspartate. Reaction R00480 (PSEEN3874), as in step 1 of module M00018.
2) 4-Phospho-L-aspartate <=> L-Aspartate 4-semialdehyde. Reaction R02291 (asd), as in step 2 of module M00018.
3) L-Aspartate 4-semialdehyde <=> (2S,4S)-4-Hydroxy-2,3,4,5-tetrahydrodipicolinate. L-Aspartate 4-semialdehyde + Pyruvate <=> (2S,4S)-4-Hydroxy-2,3,4,5-tetrahydrodipicolinate + H2O (R10147, EC 4.3.3.7). Catalysed by 4-hydroxy-tetrahydrodipicolinate synthase: PSEEN2380, dapA (PSEEN4064).
4) (2S,4S)-4-Hydroxy-2,3,4,5-tetrahydrodipicolinate <=> 2,3,4,5-Tetrahydrodipicolinate. 2,3,4,5-Tetrahydrodipicolinate + NAD+ + H2O <=> (2S,4S)-4-Hydroxy-2,3,4,5-tetrahydrodipicolinate + NADH + H+ (R04198, EC 1.17.1.8). Catalysed by 4-hydroxy-tetrahydrodipicolinate reductase: dapB (PSEEN0780). Alternatively: 2,3,4,5-Tetrahydrodipicolinate + NADP+ + H2O <=> (2S,4S)-4-Hydroxy-2,3,4,5-tetrahydrodipicolinate + NADPH + H+ (R04199, EC 1.17.1.8). Catalysed by 4-hydroxy-tetrahydrodipicolinate reductase: dapB.
5) 2,3,4,5-Tetrahydrodipicolinate <=> LL-2,6-Diaminoheptanedioate. Reaction R07613. No gene is listed for this step.
6) LL-2,6-Diaminoheptanedioate <=> meso-2,6-Diaminoheptanedioate (R02735, EC 5.1.1.7). Catalysed by diaminopimelate epimerase: dapF (PSEEN5366).
7) meso-2,6-Diaminoheptanedioate <=> L-Lysine. meso-2,6-Diaminoheptanedioate <=> L-Lysine + CO2 (R00451, EC 4.1.1.20). Catalysed by diaminopimelate decarboxylase: lysA-1 (PSEEN3604), lysA-2 (PSEEN5365).

## Trehalose biosynthesis, D-glucose-1P => trehalose (module M00565, partly present)
1) D-Glucose 1-phosphate <=> ADP-glucose. Reaction R00948. No gene is listed for this step.
2) ADP-glucose <=> Amylose. ADP-glucose + Amylose <=> ADP + Amylose (R02421, EC 2.4.1.21). Catalysed by starch synthase: PSEEN2054.
3) Amylose <=> Starch (R02110, EC 2.4.1.18). Catalysed by 1,4-alpha-glucan branching enzyme: glgB (PSEEN2046).
